Cardiolipin Biosynthesis CL(i-14:0/i-12:0/i-15:0/i-13:0) (SMP0061815, PW062767)

Organism: Homo sapiens
Category: Metabolite Pathway / Disease

Steps:
1. NADH + Dihydroxyacetone phosphate + Hydrogen Ion => NAD + Glycerol 3-phosphate; enzyme: Glycerol-3-phosphate dehydrogenase [NAD(+)], cytoplasmic (GPD1)
2. Isotetradecanoyl-CoA + Glycerol 3-phosphate => Coenzyme A + LPA(i-14:0/0:0); enzyme: Glycerol-3-phosphate acyltransferase 1, mitochondrial (GPAM)
3. LPA(i-14:0/0:0) + Isododecanoyl-CoA => Coenzyme A + PA(i-14:0/i-12:0); enzyme: 1-acyl-sn-glycerol-3-phosphate acyltransferase epsilon (AGPAT5)
4. PA(i-14:0/i-12:0) + Cytidine triphosphate => CDP-DG(i-14:0/i-12:0) + Pyrophosphate; enzyme: Phosphatidate cytidylyltransferase 2 (CDS2); EC 2.7.7.41
5. CDP-DG(i-14:0/i-12:0) + Glycerol 3-phosphate => Cytidine monophosphate + PGP(i-14:0/i-12:0); enzyme: CDP-diacylglycerol--glycerol-3-phosphate 3-phosphatidyltransferase, mitochondrial (PGS1); EC 2.7.8.5
6. Water + PGP(i-14:0/i-12:0) => PG(i-14:0/i-12:0) + Phosphate; enzyme: Phosphatidylglycerophosphatase and protein-tyrosine phosphatase 1 (PTPMT1)
7. PG(i-14:0/i-12:0) + CDP-DG(i-15:0/i-13:0) => Cytidine monophosphate + CL(i-14:0/i-12:0/i-15:0/i-13:0); enzyme: Cardiolipin synthase (CRLS1)

Linked pathways:
Glycolysis via Dihydroxyacetone phosphate

Proteins:
Phosphatidate cytidylyltransferase 2 (CDS2, O95674); Cardiolipin synthase (CRLS1, Q9UJA2); CDP-diacylglycerol--glycerol-3-phosphate 3-phosphatidyltransferase, mitochondrial (PGS1, Q32NB8); Glycerol-3-phosphate acyltransferase 1, mitochondrial (GPAM, Q9HCL2); Glycerol-3-phosphate dehydrogenase [NAD(+)], cytoplasmic (GPD1, P21695); Phosphatidylglycerophosphatase and protein-tyrosine phosphatase 1 (PTPMT1, Q8WUK0); 1-acyl-sn-glycerol-3-phosphate acyltransferase epsilon (AGPAT5, Q9NUQ2)

Metabolites:
CDP-DG(i-14:0/i-12:0); CDP-DG(i-15:0/i-13:0); CL(i-14:0/i-12:0/i-15:0/i-13:0); Coenzyme A; Cytidine monophosphate; Cytidine triphosphate; Dihydroxyacetone phosphate; Glycerol 3-phosphate; Hydrogen Ion; Isododecanoyl-CoA; Isotetradecanoyl-CoA; LPA(i-14:0/0:0); NAD; NADH; PA(i-14:0/i-12:0); PG(i-14:0/i-12:0); PGP(i-14:0/i-12:0); Phosphate; Pyrophosphate; Water

Description:
Cardiolipin (CL) is an important component of the inner mitochondrial membrane where it constitutes about 20% of the total lipid composition. It is essential for the optimal function of numerous enzymes that are involved in mitochondrial energy metabolism. (Wikipedia) Cardiolipin biosynthesis occurs mainly in the mitochondria, but there also exists an alternative synthesis route for CDP-diacylglycerol that takes place in the endoplasmic reticulum. This second route may supplement this pathway. All membrane-localized enzymes are coloured dark green in the image. First, dihydroxyacetone phosphate (or glycerone phosphate) from glycolysis is used by the cytosolic enzyme glycerol-3-phosphate dehydrogenase [NAD(+)] to synthesize sn-glycerol 3-phosphate. Second, the mitochondrial outer membrane enzyme glycerol-3-phosphate acyltransferase esterifies an acyl-group to the sn-1 position of sn-glycerol 3-phosphate to form 1-acyl-sn-glycerol 3-phosphate (lysophosphatidic acid or LPA). Third, the enzyme 1-acyl-sn-glycerol-3-phosphate acyltransferase converts LPA into phosphatidic acid (PA or 1,2-diacyl-sn-glycerol 3-phosphate) by esterifying an acyl-group to the sn-2 position of the glycerol backbone. PA is then transferred to the inner mitochondrial membrane to continue cardiolipin synthesis. Fourth, magnesium-dependent phosphatidate cytidylyltransferase catalyzes the conversion of PA into CDP-diacylglycerol. Fifth, CDP-diacylglycerol--glycerol-3-phosphate 3-phosphatidyltransferase synthesizes phosphatidylglycerophosphate (PGP). Sixth, phosphatidylglycerophosphatase and protein-tyrosine phosphatase dephosphorylates PGP to form phosphatidylglycerol (PG). Last, cardiolipin synthase catalyzes the synthesis of cardiolipin by transferring a phosphatidyl group from a second CDP-diacylglycerol to PG. It requires a divalent metal cation cofactor. Newly synthesized cardiolipins undergo remodeling, a process carried out by the enzyme tafazzin. A mutated tafazzin gene disrupts this post-synthetic remodeling and causes Barth syndrome (BTHS), an X-linked human disease (PMID: 16973164). BTHS patients seem to lack acyl specificity and consequently, many potential cardiolipin species can exist (PMID: 16226238).

References:
PMID 16678169, PMID 21173190, PMID 22409430, PMID 18238778, PMID 16460752, PMID 24549054, PMID 7772607, PMID 14702039, PMID 17974005